Glycolysis/gluconeogenesis in Staphylococcus aureus subsp aureus VRS8
Subsystem of AGORA2 Staphylococcus aureus subsp aureus VRS8, a genome-scale metabolic model of Staphylococcus aureus subsp aureus VRS8, version 2.01. It holds 33 reactions and 33 genes.

1. 6-phospho-beta-glucosidase (6PHBG), EC 3.2.1.86
   Water + Salicin 6-phosphate → 2-(Hydroxymethyl)phenol + D-Glucose 6-phosphate  (cytosol)
   Genes: MQO_RS06745
   MetaNetX MNXR68225

2. alpha-D-Glucose 6-phosphate ketol-isomerase (G6PI), EC 5.3.1.9
   D-Glucose 6-phosphate ⇌ beta-D-glucose 6-phosphate  (cytosol)
   Genes: MQO_RS09695
   MetaNetX MNXR69084

3. beta-D-Glucose 6-phosphate ketol-isomerase (G6PI3), EC 5.3.1.9
   beta-D-glucose 6-phosphate ⇌ D-Fructose 6-phosphate  (cytosol)
   Genes: MQO_RS09695
   MetaNetX MNXR82946

4. Phosphofructokinase (PFK), EC 2.7.1.11
   ATP + D-Fructose 6-phosphate → ADP + D-Fructose 1,6-bisphosphate + proton  (cytosol)
   Genes: 1116221.3.1548_22.peg
   MetaNetX MNXR102507

5. Fructose-Bisphosphate Aldolase (FBA), EC 4.1.2.13
   D-Fructose 1,6-bisphosphate ⇌ Dihydroxyacetone phosphate + Glyceraldehyde 3-phosphate  (cytosol)
   Genes: 1116221.3.1885_5.peg or 1116221.3.2361_4.peg
   Rhea 14732; KEGG R01068; MetaNetX MNXR99459

6. Triose-Phosphate Isomerase (TPI), EC 5.3.1.1
   Dihydroxyacetone phosphate ⇌ Glyceraldehyde 3-phosphate  (cytosol)
   Genes: 1116221.3.707_45.peg
   KEGG R01015; MetaNetX MNXR104918

7. Glyceraldehyde-3-Phosphate Dehydrogenase (GAPD), EC 1.2.1.12, 1.2.1.59
   Glyceraldehyde 3-phosphate + Nicotinamide adenine dinucleotide + hydrogenphosphate ⇌ 3-Phospho-D-glyceroyl phosphate + proton + Nicotinamide adenine dinucleotide - reduced  (cytosol)
   Rhea 10303; KEGG R01061; MetaNetX MNXR100040

8. Acylphosphatase (ACYP), EC 3.6.1.7
   3-Phospho-D-glyceroyl phosphate + Water → 3-Phospho-D-glycerate + proton + hydrogenphosphate  (cytosol)
   Genes: MQO_RS11875
   KEGG R01515; MetaNetX MNXR95410

9. Phosphoglycerate Kinase (PGK), EC 2.7.2.3
   3-Phospho-D-glycerate + ATP ⇌ 3-Phospho-D-glyceroyl phosphate + ADP  (cytosol)
   Genes: 1116221.3.706_30.peg
   Rhea 14804; KEGG R01512; MetaNetX MNXR102538

10. D-Glyceraldehyde-3-phosphate:NADP+ oxidoreductase(phosphorylating) (GAPD_NADP), EC 1.2.1.13, 1.2.1.59
   Glyceraldehyde 3-phosphate + Nicotinamide adenine dinucleotide phosphate + hydrogenphosphate ⇌ 3-Phospho-D-glyceroyl phosphate + proton + Nicotinamide adenine dinucleotide phosphate - reduced  (cytosol)
   Genes: 1116221.3.1536_15.peg or 1116221.3.1766_12.peg
   MetaNetX MNXR50925

11. Phosphoglycerate Mutase (PGM), EC 5.4.2.1, 5.4.2.11, 5.4.2.12
   D-Glycerate 2-phosphate ⇌ 3-Phospho-D-glycerate  (cytosol)
   Genes: 1116221.3.2174_33.peg or 1116221.3.708_34.peg
   Rhea 15904; KEGG R01518; MetaNetX MNXR102547

12. Fructose-Bisphosphatase (FBP), EC 3.1.3.11
   D-Fructose 1,6-bisphosphate + Water → D-Fructose 6-phosphate + hydrogenphosphate  (cytosol)
   Genes: 1116221.3.2268_9.peg
   MetaNetX MNXR99465

13. Glucose-6-Phosphate Isomerase (PGI), EC 5.3.1.9
   D-Glucose 6-phosphate ⇌ D-Fructose 6-phosphate  (cytosol)
   Genes: 1116221.3.810_27.peg
   MetaNetX MNXR102535

14. Phosphoglucomutase (PGMT), EC 5.4.2.2, 5.4.2.5, 5.4.2.8
   D-Glucose 1-phosphate ⇌ D-Glucose 6-phosphate  (cytosol)
   KEGG R08639; MetaNetX MNXR102548

15. Salicin 6 phosphate glucohydrolase (6PHBG2), EC 3.2.1.86
   Water + Salicin 6-phosphate → 2-(Hydroxymethyl)phenol + beta-D-glucose 6-phosphate  (cytosol)
   Genes: MQO_RS06745
   MetaNetX MNXR54928

16. Arbutin 6-phosphate glucohydrolase (AB6PGH), EC 3.2.1.86
   Arbutin 6-phosphate + Water → D-Glucose 6-phosphate + Hydroquinone  (cytosol)
   Genes: MQO_RS06745
   MetaNetX MNXR80352

17. Arbutin 6-phosphate glucohydrolase (AB6PGH2), EC 3.2.1.86
   Arbutin 6-phosphate + Water → beta-D-glucose 6-phosphate + Hydroquinone  (cytosol)
   Genes: MQO_RS06745
   MetaNetX MNXR79708

18. alcohol dehydrogenase (ethanol) (ALCD2x), EC 1.1.1.1, 1.1.1.71
   Ethanol + Nicotinamide adenine dinucleotide ⇌ Acetaldehyde + proton + Nicotinamide adenine dinucleotide - reduced  (cytosol)
   Genes: MQO_RS06170 or MQO_RS08350
   Rhea 25293; KEGG R00754; MetaNetX MNXR95725

19. Aldehyde Dehydrogenase (Acetaldehyde, NAD) (ALDD2x), EC 1.2.1.3, 1.2.1.5
   Acetaldehyde + Water + Nicotinamide adenine dinucleotide → Acetate + 2 proton + Nicotinamide adenine dinucleotide - reduced  (cytosol)
   Genes: MQO_RS15110 or MQO_RS14520
   Rhea 25297; KEGG R00710; MetaNetX MNXR95749

20. Acetyl Coenzyme A Synthetase (ACS), EC 6.2.1.1
   Acetate + ATP + Coenzyme A → Acetyl-CoA + AMP + Diphosphate  (cytosol)
   Genes: MQO_RS13420
   Rhea 23179; KEGG R00235; MetaNetX MNXR95413

21. pyruvate dehydrogenase (dihydrolipoamide) reversible (PDHbr), EC 2.3.1.12
   S-Acetyldihydrolipoamide + Coenzyme A ⇌ Acetyl-CoA + dihydrolipoamide  (cytosol)
   Genes: MQO_RS10340
   MetaNetX MNXR55828

22. pyruvate dehydrogenase (dihydrolipoamide dehydrogenase) (PDHc), EC 1.8.1.4
   dihydrolipoamide + Nicotinamide adenine dinucleotide → proton + lipoamide + Nicotinamide adenine dinucleotide - reduced  (cytosol)
   Genes: MQO_RS12440 or MQO_RS10345 or MQO_RS08295
   MetaNetX MNXR55548

23. Thiamin diphosphate carboxylase (THMPPC)
   Acetaldehyde + Thiamine diphosphate ⇌ Hydroxy ethyl Thiamin diphosphate  (cytosol)
   Genes: MQO_RS06365
   MetaNetX MNXR73687

24. aldehyde dehydrogenase D glyceraldehyde NAD (ALDD8x)
   D-Glyceraldehyde + Water + Nicotinamide adenine dinucleotide → D-glycerate + 2 proton + Nicotinamide adenine dinucleotide - reduced  (cytosol)
   Genes: MQO_RS14520 or MQO_RS15110

25. 6-phospho-beta-glucosidase (BGLA1), EC 3.2.1.86
   6-Phospho-beta-D-glucosyl-(1,4)-D-glucose + Water → D-Glucose 6-phosphate + D-glucose  (cytosol)
   Genes: MQO_RS06745
   MetaNetX MNXR93692

26. aldose 1-epimerase (glucose), reversible (GALM1r), EC 5.1.3.3
   beta D-glucose ⇌ D-glucose  (cytosol)
   Genes: MQO_RS16165
   MetaNetX MNXR93728

27. Hexokinase (D-Glucose:ATP) (HEX1), EC 2.7.1.1, 2.7.1.2
   ATP + D-glucose → ADP + D-Glucose 6-phosphate + proton  (cytosol)
   Genes: MQO_RS12580
   Rhea 17828; KEGG R00299; MetaNetX MNXR100612

28. Enolase (ENO), EC 4.2.1.11
   D-Glycerate 2-phosphate ⇌ Water + Phosphoenolpyruvate  (cytosol)
   Genes: 1116221.3.709_3.peg
   Rhea 10167; KEGG R00658; MetaNetX MNXR97932

29. Pyruvate Kinase (PYK), EC 2.7.1.40
   ADP + proton + Phosphoenolpyruvate → ATP + Pyruvate  (cytosol)
   Genes: 1116221.3.1547_36.peg
   Rhea 18160; KEGG R00200; MetaNetX MNXR103371

30. L-Lactate Dehydrogenase (LDH_L), EC 1.1.1.27
   L-lactate + Nicotinamide adenine dinucleotide ⇌ proton + Nicotinamide adenine dinucleotide - reduced + Pyruvate  (cytosol)
   Genes: MQO_RS17455 or MQO_RS06620
   Rhea 23447; KEGG R00703; MetaNetX MNXR101040

31. fructose-1-phosphate kinase (FRUK), EC 2.7.1.56
   ATP + D-Fructose 1-phosphate → ADP + D-Fructose 1,6-bisphosphate + proton  (cytosol)
   Genes: MQO_RS08805 and MQO_RS15465
   MetaNetX MNXR2301

32. ATPD-glucose 6-phosphotransferase (HEXb), EC 2.7.1.1
   ATP + beta D-glucose → ADP + beta-D-glucose 6-phosphate + proton  (cytosol)
   Genes: MQO_RS12580
   MetaNetX MNXR5673

33. Phosphofructokinase (PFK_2), EC 2.7.1.11
   ATP + D-Tagatose 6-phosphate → ADP + proton + D-Tagatose 1,6-biphosphate  (cytosol)
   Genes: (MQO_RS08805 and MQO_RS15465) or MQO_RS13250
   MetaNetX MNXR4173